One subsystem of Path2Models BMID000000141809, a genome-scale metabolic model of Pseudoalteromonas haloplanktis (strain TAC 125): 3 reactions and 2 genes.
The model assigns no subsystems; reactions are grouped by the KEGG pathway of their KEGG reaction, so a group may be only a fragment of its pathway. Arrows are two-way because the pipeline did not curate directions.

1. 2,3-dihydro-2,3-dihydroxybenzoate:NAD+ oxidoreductase, EC 1.3.1.28
   H(+) + NADH(2-) + 2,3-dihydroxybenzoate <=> 2,3-dihydroxy-2,3-dihydrobenzoate + NAD(+)  (intracellular)
   Genes: MetaCyc_GJIU_3244_MONOMER

2. Isochorismate pyruvate-hydrolase, EC 3.3.2.1
   H2O + isochorismate(2-) <=> 2,3-dihydroxy-2,3-dihydrobenzoate + pyruvate  (intracellular)
   Genes: MetaCyc_GJIU_3341_MONOMER

3. chorismate hydroxymutase, EC 5.4.4.2, 5.4.99.6
   chorismate(2-) <=> isochorismate(2-)  (intracellular)

Genes: MetaCyc_GJIU_3341_MONOMER, MetaCyc_GJIU_3244_MONOMER

Subsystem: Biosynthesis of siderophore group nonribosomal peptides